6-hydroxymethyl-dihydropterin diphosphate biosynthesis I in an organism or community that the file does not name
Subsystem of Oscillatoria-nigro-viridis (paromita98/RECONSTRUCTION-OF-GENOME-SCALE-METABOLIC-MODEL), a genome-scale metabolic model of an organism or community that the file does not name. It holds 8 reactions and 2 genes.

1. GTP 7,8-8,9-dihydrolase, EC 3.5.4.16
   H2O + GTP => 2 H+ + Formate + 7,8-Dihydroneopterin 3'-triphosphate  (cytosol)
   Genes: NC_019729_1_1100186_1100713 or NC_019729_1_6307848_6308387

2. formamidopyrimidine nucleoside triphosphate amidohydrolase, EC 3.5.4.16
   H2O + Formamidopyrimidine nucleoside triphosphate <=> H+ + Formate + 2,5-Diaminopyrimidine nucleoside triphosphate  (cytosol)
   Genes: NC_019729_1_1100186_1100713 or NC_019729_1_6307848_6308387

3. 2,5-Diaminopyrimidine nucleoside triphosphate mutase, EC 3.5.4.16
   2,5-Diaminopyrimidine nucleoside triphosphate <=> 2,5-Diamino-6-(5'-triphosphoryl-3',4'-trihydroxy-2'-oxopentyl)- amino-4-oxopyrimidine  (cytosol)
   Genes: NC_019729_1_1100186_1100713 or NC_019729_1_6307848_6308387

4. 2-Amino-4-hydroxy-6-(erythro-1,2,3-trihydroxypropyl) dihydropteridine triphosphate hydrolase, EC 3.5.4.16
   2,5-Diamino-6-(5'-triphosphoryl-3',4'-trihydroxy-2'-oxopentyl)- amino-4-oxopyrimidine => H2O + 7,8-Dihydroneopterin 3'-triphosphate  (cytosol)
   Genes: NC_019729_1_1100186_1100713 or NC_019729_1_6307848_6308387

5. GTP 8,9-hydrolase, EC 3.5.4.16
   H2O + GTP => H+ + Formamidopyrimidine nucleoside triphosphate  (cytosol)
   Genes: NC_019729_1_1100186_1100713 or NC_019729_1_6307848_6308387

6. 2-amino-4-hydroxy-6-(D-erythro-1,2,3-trihydroxypropyl)-7,8-dihydropteridine glycolaldehyde-lyase, EC 4.1.2.25
   Dihydroneopterin => Glycolaldehyde + 6-hydroxymethyl dihydropterin  (cytosol)

7. ATP:2-amino-4-hydroxy-6-hydroxymethyl-7,8-dihydropteridine 6'-pyrophosphotransferase, EC 2.7.6.3
   ATP + 6-hydroxymethyl dihydropterin => H+ + AMP + 2-Amino-4-hydroxy-6-hydroxymethyl-7-8-dihydropteridinediphosphate  (cytosol)

8. 2-amino-4-hydroxy-6-hydroxymethyldihydropteridine diphosphokinase, EC 2.7.6.3
   ATP + 2-amino-6-[1-hydroxyethyl]-7-methyl-7,8-dihydropterin => 2 H+ + AMP + [1-(2-amino-7-methyl-4-oxo-7,8-dihydro-3H-pteridin-6-yl)]ethyl diphosphate  (cytosol)